Path2Models BMID000000140263: D-Arginine and D-ornithine metabolism
Organism: Bacillus cereus NC7401
6 reactions and 2 genes.
The model assigns no subsystems; reactions are grouped by the KEGG pathway of their KEGG reaction, so a group may be only a fragment of its pathway. Arrows are two-way because the pipeline did not curate directions.

reaction | equation | compartment | EC | gene rule | PMID
MNXR15203_i: D-Arginine:2-oxoglutarate aminotransferase | D-argininium(1+) + a 2-oxocarboxylate ⇌ 5-guanidino-2-oxopentanoate + a D-amino acid | intracellular | 2.6.1.21 | BCN_2184 or BCN_5156 | -
MNXR15056_i: D-Ornithine:2-oxoglutarate aminotransferase | D-ornithinium(1+) + a 2-oxocarboxylate ⇌ 5-amino-2-oxopentanoic acid zwitterion + a D-amino acid | intracellular | 2.6.1.21 | BCN_2184 or BCN_5156 | -
MNXR1771_i: D-Ornithine:oxygen oxidoreductase (deaminating) | NH4(+) + 5-amino-2-oxopentanoic acid zwitterion + hydrogen peroxide ⇌ D-ornithinium(1+) + H2O + dioxygen | intracellular | 1.4.3.3 | BCN_2184 or BCN_5156 | -
MNXR6775_i: D-Ornithine 4,5-aminomutase | D-ornithinium(1+) ⇌ (2R,4S)-2,4-diazaniumylpentanoate | intracellular | 5.4.3.5 | - | -
MNXR7280_i: D-threo-2,4-diaminopentanoate:NADP+ oxidoreductase(deaminating) | H(+) + NH4(+) + 2-amino-4-oxopentanoic acid zwitterion + NADPH ⇌ (2R,4S)-2,4-diazaniumylpentanoate + H2O + NADP(+) | intracellular | 1.2.1.12, 1.4.1.12 | - | -
MNXR6486_i: ornithine racemase | L-ornithinium(1+) ⇌ D-ornithinium(1+) | intracellular | 5.1.1.10, 5.1.1.12, 5.1.1.9 | - | -